Pathway: Metabolic pathways - Jatropha curcas (Barbados nut) (part 11 of 13)
KEGG pathway jcu01100
Organism: Jatropha curcas (Barbados nut) (Eukaryotes > Plants > Eudicots > Spurge family)
Derived from the reference map by orthology, which does not show that the pathway is active here.

[Further reactions]
UDP-D-galacturonate <=> Pectin. n UDP-D-galacturonate <=> n UDP + Pectin (R05191, EC 2.4.1.43). Catalysed by alpha-1,4-galacturonosyltransferase: GAUT3 (105630088), GAUT11 (105640663), GAUT4 (105642127), GAUT1 (105643079), QUA1 (105644357), GAUT9 (105646764), GAUT10 (105646994), GAUT7 (105649040), GAUT6 (105649891).
Lactose <=> alpha-D-Glucose + D-Galactose. Lactose + H2O <=> alpha-D-Glucose + D-Galactose (R01678, EC 3.2.1.23). Catalysed by beta-galactosidase: 105631224; beta-galactosidase: BGAL17.
UDP-alpha-D-galactose <=> alpha-D-Galactosyl-(1->3)-1D-myo-inositol. UDP-alpha-D-galactose + myo-Inositol <=> UDP + alpha-D-Galactosyl-(1->3)-1D-myo-inositol (R01192, EC 2.4.1.123). Catalysed by inositol 3-alpha-galactosyltransferase: GOLS1 (105642660), 105643592, GOLS4 (105644606), 105647400.
alpha-D-Galactosyl-(1->3)-1D-myo-inositol <=> Raffinose. alpha-D-Galactosyl-(1->3)-1D-myo-inositol + Sucrose <=> myo-Inositol + Raffinose (R02411, EC 2.4.1.82). Catalysed by raffinose synthase: 105639153, 105640333, DIN10 (105641289), 105641418, SIP2 (105645213).
Raffinose <=> Sucrose. Raffinose + H2O <=> D-Galactose + Sucrose (R01103, EC 3.2.1.22). Catalysed by alpha-galactosidase: 105631145, 105631150, 105631197, 105649192, 105649500.
Raffinose <=> Melibiose. Raffinose + H2O <=> Melibiose + D-Fructose (R02410, EC 3.2.1.26). Catalysed by beta-fructofuranosidase: 105631448, 105634709, 105634710, 105638136, 105645987, 105648604; beta-fructofuranosidase: 105635343, 105637086, 105643330, A/N-INVC, A/N-INVB, 105644032, A/N-INVA, 105648005.
Melibiose <=> D-Glucose. Melibiose + H2O <=> D-Galactose + D-Glucose (R01101, EC 3.2.1.22). Catalysed by alpha-galactosidase: 105631145, 105631150, 105631197, 105649192, 105649500.
Raffinose <=> Stachyose. alpha-D-Galactosyl-(1->3)-1D-myo-inositol + Raffinose <=> myo-Inositol + Stachyose (R03418, EC 2.4.1.67). Catalysed by stachyose synthetase: STS (105642642).
Stachyose <=> D-Gal alpha 1->6D-Gal alpha 1->6D-Glucose. Stachyose + H2O <=> D-Gal alpha 1->6D-Gal alpha 1->6D-Glucose + D-Fructose (R03635, EC 3.2.1.26). Catalysed by beta-fructofuranosidase: 105631448, 105634709, 105634710, 105638136, 105645987, 105648604; beta-fructofuranosidase: 105635343, 105637086, 105643330, A/N-INVC, A/N-INVB, 105644032, A/N-INVA, 105648005.
D-Gal alpha 1->6D-Gal alpha 1->6D-Glucose <=> D-Galactose. D-Gal alpha 1->6D-Gal alpha 1->6D-Glucose + H2O <=> D-Galactose + Melibiose (R05549, EC 3.2.1.22). Catalysed by alpha-galactosidase: 105631145, 105631150, 105631197, 105649192, 105649500.
Raffinose <=> Stachyose. Stachyose + H2O <=> Raffinose + D-Galactose (R03634, EC 3.2.1.22). Catalysed by alpha-galactosidase: 105631145, 105631150, 105631197, 105649192, 105649500.
1-Alkyl-2-acylglycerol <=> 1-Alkyl-2-acylglycerophosphoethanolamine. CDP-ethanolamine + 1-Alkyl-2-acylglycerol <=> CMP + 1-Alkyl-2-acylglycerophosphoethanolamine (R06364, EC 2.7.8.1). Catalysed by ethanolaminephosphotransferase: 105641936.
sn-Glycerol 3-phosphate <=> Glycerol. sn-Glycerol 3-phosphate + H2O <=> Glycerol + Orthophosphate (R00841, EC 3.1.3.21). Catalysed by (DL)-glycerol-3-phosphatase: 105635586, 105635587.
sn-Glycerol 3-phosphate <=> Glycerone phosphate. sn-Glycerol 3-phosphate + NAD+ <=> Glycerone phosphate + NADH + H+ (R00842, EC 1.1.1.8). Catalysed by glycerol-3-phosphate dehydrogenase (NAD+): GPDH (105631178), GPDHP (105633526), GLY1 (105649170).
sn-Glycerol 3-phosphate <=> Glycerol. ATP + Glycerol <=> ADP + sn-Glycerol 3-phosphate (R00847, EC 2.7.1.30). Catalysed by glycerol kinase: NHO1 (105634817).
sn-Glycerol 3-phosphate <=> Glycerone phosphate. sn-Glycerol 3-phosphate + FAD <=> Glycerone phosphate + FADH2 (R00848, EC 1.1.5.3). Catalysed by glycerol-3-phosphate dehydrogenase: SDP6 (105641100).
2-Acetyl-1-alkyl-sn-glycero-3-phosphocholine <=> 1-Organyl-2-lyso-sn-glycero-3-phosphocholine. Acetyl-CoA + 1-Organyl-2-lyso-sn-glycero-3-phosphocholine <=> CoA + 2-Acetyl-1-alkyl-sn-glycero-3-phosphocholine (R03437, EC 2.3.1.67). Catalysed by lysophosphatidylcholine acyltransferase / lyso-PAF acetyltransferase: 105633755, 105643072.
1-Organyl-2-lyso-sn-glycero-3-phosphocholine <=> 1-Radyl-2-acyl-sn-glycero-3-phosphocholine. Acyl-CoA + 1-Organyl-2-lyso-sn-glycero-3-phosphocholine <=> CoA + 1-Radyl-2-acyl-sn-glycero-3-phosphocholine (R03438, EC 2.3.1.23). Catalysed by lysophosphatidylcholine acyltransferase / lyso-PAF acetyltransferase: 105633755, 105643072.
1-Organyl-2-lyso-sn-glycero-3-phosphocholine <=> 1-Radyl-2-acyl-sn-glycero-3-phosphocholine. 1-Radyl-2-acyl-sn-glycero-3-phosphocholine + H2O <=> 1-Organyl-2-lyso-sn-glycero-3-phosphocholine + Carboxylate (R07387, EC 3.1.1.4). Catalysed by secretory phospholipase A2: PLA2-ALPHA; TAG lipase / steryl ester hydrolase / phospholipase A2 / LPA acyltransferase: SDP1.
1,2-Diacyl-sn-glycerol <=> Phosphatidate. ATP + 1,2-Diacyl-sn-glycerol <=> ADP + Phosphatidate (R02240, EC 2.7.1.107). Catalysed by diacylglycerol kinase (ATP): 105632828, DGK3 (105638295), DGK1 (105640604), 105646264, 105647007.
1,2-Diacyl-3-beta-D-galactosyl-sn-glycerol <=> 1,2-Diacyl-sn-glycerol. UDP-alpha-D-galactose + 1,2-Diacyl-sn-glycerol <=> UDP + 1,2-Diacyl-3-beta-D-galactosyl-sn-glycerol (R02691, EC 2.4.1.46). Catalysed by 1,2-diacylglycerol 3-beta-galactosyltransferase: MGD1 (105637529), 105641265.
1,2-Diacyl-sn-glycerol <=> Triacylglycerol. Phospholipid + 1,2-Diacyl-sn-glycerol <=> Lysophospholipid + Triacylglycerol (R05333, EC 2.3.1.158). Catalysed by phospholipid:diacylglycerol acyltransferase: 105631411, 105637340, PDAT (105637933).
1,2-Diacyl-3-beta-D-galactosyl-sn-glycerol <=> Digalactosyl-diacylglycerol. 1,2-Diacyl-3-beta-D-galactosyl-sn-glycerol + UDP-alpha-D-galactose <=> Digalactosyl-diacylglycerol + UDP (R04469, EC 2.4.1.241). Catalysed by digalactosyldiacylglycerol synthase: DGD1 (105635812), DGD2 (105643028).
1,2-Diacyl-3-beta-D-galactosyl-sn-glycerol <=> 1,2-Diacyl-3-O-[beta-D-galactosyl-(1->6)-beta-D-galactosyl]-sn-glycerol. 2 1,2-Diacyl-3-beta-D-galactosyl-sn-glycerol <=> 1,2-Diacyl-3-O-[beta-D-galactosyl-(1->6)-beta-D-galactosyl]-sn-glycerol + 1,2-Diacyl-sn-glycerol (R04472, EC 2.4.1.184). Catalysed by galactolipid galactosyltransferase: SFR2 (105643582).
(6E)-8-Hydroxygeraniol <=> (6E)-8-Oxogeranial. (6E)-8-Hydroxygeraniol + 2 NADP+ <=> (6E)-8-Oxogeranial + 2 NADPH + 2 H+ (R08499, EC 1.1.1.324). Catalysed by 8-hydroxygeraniol dehydrogenase: 105641679, 105641717, 105641719, 105641751.
delta-Carotene <=> epsilon-Carotene (R07840, EC 5.5.1.18). Catalysed by lycopene epsilon-cyclase: LUT2.
3-(Methylthio)propanoate <=> 1,2-Dihydroxy-5-(methylthio)pent-1-en-3-one. 1,2-Dihydroxy-5-(methylthio)pent-1-en-3-one + Oxygen <=> 3-(Methylthio)propanoate + Formate + CO (R07363, EC 1.13.11.53). Catalysed by 1,2-dihydroxy-3-keto-5-methylthiopentene dioxygenase: ARD4, 105632042.
Phytic acid <=> 1-Diphosinositol pentakisphosphate. ATP + Phytic acid <=> ADP + 1-Diphosinositol pentakisphosphate (R05799, EC 2.7.4.24). Catalysed by inositol-hexakisphosphate/diphosphoinositol-pentakisphosphate 1-kinase: 105642524.
5-PP-InsP5 <=> 1D-myo-Inositol 1,5-bis(diphosphate) 2,3,4,6-tetrakisphosphate. ATP + 5-PP-InsP5 <=> ADP + 1D-myo-Inositol 1,5-bis(diphosphate) 2,3,4,6-tetrakisphosphate (R08964, EC 2.7.4.24). Catalysed by inositol-hexakisphosphate/diphosphoinositol-pentakisphosphate 1-kinase: 105642524.
Lactosylceramide <=> Globotriaosylceramide. H2O + Globotriaosylceramide <=> D-Galactose + Lactosylceramide (R05961, EC 3.2.1.22). Catalysed by alpha-galactosidase: 105631145, 105631150, 105631197, 105649192, 105649500.
Globotriaosylceramide <=> Globoside. H2O + Globoside <=> N-Acetyl-D-galactosamine + Globotriaosylceramide (R05963, EC 3.2.1.52). Catalysed by hexosaminidase: HEXO1, HEXO3, HEXO2.
Globoside <=> IV4-alpha-Gal-Gb4Cer. UDP-D-galactose + Globoside <=> UDP + IV4-alpha-Gal-Gb4Cer (R11376, EC 2.4.1.228). Catalysed by lactosylceramide 4-alpha-galactosyltransferase: 105646616, 105649509.
NORint <=> NOR2 antigen. UDP-D-galactose + NORint <=> UDP + NOR2 antigen (R11377, EC 2.4.1.228). Catalysed by lactosylceramide 4-alpha-galactosyltransferase: 105646616, 105649509.
GM2 <=> GM1. GM1 + H2O <=> GM2 + D-Galactose (R06010, EC 3.2.1.23). Catalysed by beta-galactosidase: BGAL17.
GM3 <=> GM2. GM2 + H2O <=> GM3 + N-Acetyl-D-galactosamine (R06004, EC 3.2.1.52). Catalysed by hexosaminidase: HEXO1, HEXO3, HEXO2.
Pectate <=> D-Galacturonate. Pectate + H2O <=> D-Galacturonate + Pectate (R01982, EC 3.2.1.15, 3.2.1.67). Catalysed by polygalacturonase: 105628710, 105632348, 105632351, 105632384, 105634235, 105635053, 105636183, 105638618, 105638619, 105638631, 105641891, 105641894, 105641896, 105641901, 105641902, 105641903, 105643115, 105645292, 110009554; galacturan 1,4-alpha-galacturonidase: 105637049, 105643666, 105644017, 105644635.
Pectate <=> 4-(4-Deoxy-alpha-D-gluc-4-enuronosyl)-D-galacturonate. Pectate <=> 4-(4-Deoxy-alpha-D-gluc-4-enuronosyl)-D-galacturonate + Pectate (R02361, EC 4.2.2.2). Catalysed by pectate lyase: 105633088, 105633508, 105634869, 105636240, 105638468, 105640731, 105641121, 105642284, 105644424, 105649771, 105650087, 105650088.
Phosphatidylethanolamine <=> Phosphatidate. Phosphatidylethanolamine + H2O <=> Ethanolamine + Phosphatidate (R02051, EC 3.1.4.4). Catalysed by phospholipase D1/2: 105628511, 105628512, PLDEPSILON, 105633323, PLDALPHA2, 105635283, 105637642, 105639370, 105643068, PLDP1, 105645909, 105647467; phospholipase D3/4: 105637551.
CDP-diacylglycerol <=> Phosphatidylglycerophosphate. CDP-diacylglycerol + sn-Glycerol 3-phosphate <=> CMP + Phosphatidylglycerophosphate (R01801, EC 2.7.8.5). Catalysed by CDP-diacylglycerol---glycerol-3-phosphate 3-phosphatidyltransferase: 105635159.
Phosphatidylglycerophosphate <=> Phosphatidylglycerol. Phosphatidylglycerophosphate + H2O <=> Phosphatidylglycerol + Orthophosphate (R02029, EC 3.1.3.27). Catalysed by phosphatidylglycerophosphatase: 105637323.
CDP-diacylglycerol + Phosphatidylglycerol <=> Cardiolipin. Phosphatidylglycerol + CDP-diacylglycerol <=> Cardiolipin + CMP (R02030, EC 2.7.8.41). Catalysed by cardiolipin synthase (CMP-forming): CLS (105649361).
D-Glucose 6-phosphate <=> D-Glucose. ATP + D-Glucose <=> ADP + D-Glucose 6-phosphate (R00299, EC 2.7.1.1). Catalysed by hexokinase: 105631535, HXK3, HXK2, 105648314.
D-Glucose 6-phosphate <=> D-Fructose 6-phosphate (R00771, EC 5.3.1.9). Catalysed by glucose-6-phosphate isomerase: PGI1, 105633777.
D-Glucose 6-phosphate <=> 1D-myo-Inositol 3-phosphate (R07324, EC 5.5.1.4). Catalysed by myo-inositol-1-phosphate synthase: MIPS (105650834).
Lactosylceramide <=> Glucosylceramide. Lactosylceramide + H2O <=> Glucosylceramide + D-Galactose (R03355, EC 3.2.1.23). Catalysed by beta-galactosidase: 105631224; beta-galactosidase: BGAL17.
Lactosylceramide sulfate <=> Gangliotriaosylceramide-II3 sulfate. Gangliotriaosylceramide-II3 sulfate + H2O <=> Lactosylceramide sulfate + N-Acetyl-D-galactosamine (R12963, EC 3.2.1.52). Catalysed by hexosaminidase: HEXO1, HEXO3, HEXO2.
Glutathione <=> Cys-Gly. Glutathione + H2O <=> Cys-Gly + L-Glutamate (R00494, EC 3.4.19.13). Catalysed by gamma-glutamyltranspeptidase / glutathione hydrolase / leukotriene-C4 hydrolase: GGT4 (105637810).
Cys-Gly <=> Glycine + L-Cysteine. Cys-Gly + H2O <=> L-Cysteine + Glycine (R00899, EC 3.4.11.1, 3.4.11.2). Catalysed by leucyl aminopeptidase: 105633514; aminopeptidase N: 105645785.
Glutathione <=> (5-L-Glutamyl)-L-amino acid. Glutathione + L-Amino acid <=> Cys-Gly + (5-L-Glutamyl)-L-amino acid (R01262, EC 2.3.2.2). Catalysed by gamma-glutamyltranspeptidase / glutathione hydrolase / leukotriene-C4 hydrolase: GGT4.
(5-L-Glutamyl)-L-amino acid <=> 5-Oxoproline. (5-L-Glutamyl)-L-amino acid <=> 5-Oxoproline + L-Amino acid (R03749, EC 4.3.2.9). Catalysed by gamma-glutamylcyclotransferase, plant: 105637441, 105638920.
Glutathione <=> R-S-Glutathione. RX + Glutathione <=> Halide + R-S-Glutathione (R03522, EC 2.5.1.18). Catalysed by glutathione S-transferase: 105628627, 105629900, 105629902, 105629903, 105632140, 105632520, 105633444, 105634978, 105634979, 105635150, 105635280, 105635645, 105635682, 105636135, 105636145, 105637164, 105638460, 105638462, 105638883, 105642146, 105642147, 105642149, 105642485, 105642486, 105645824, 105645825, 105649798, 105650266, 110008700; glutathione dehydrogenase/transferase: DHAR, DHAR3.
R-S-Glutathione <=> R-S-Cysteinylglycine. R-S-Glutathione + H2O <=> R-S-Cysteinylglycine + L-Glutamate (R03916, EC 2.3.2.2). Catalysed by gamma-glutamyltranspeptidase / glutathione hydrolase / leukotriene-C4 hydrolase: GGT4.
R-S-Cysteinylglycine <=> S-Substituted L-cysteine. R-S-Cysteinylglycine + H2O <=> S-Substituted L-cysteine + Glycine (R04951, EC 3.4.11.1, 3.4.11.2). Catalysed by leucyl aminopeptidase: 105633514; aminopeptidase N: 105645785.
Glutathione disulfide <=> Glutathione. 2 Glutathione + NADP+ <=> Glutathione disulfide + NADPH + H+ (R00115, EC 1.8.1.7). Catalysed by glutathione reductase (NADPH): 105633195, GR (105649894).
Glutathione disulfide <=> Glutathione. Hydrogen peroxide + 2 Glutathione <=> Glutathione disulfide + 2 H2O (R00274, EC 1.11.1.9). Catalysed by glutathione peroxidase: GPX3 (105629237), 105645818, 105645819.
Glutathione disulfide <=> Glutathione. 2 Glutathione + ROOH <=> Glutathione disulfide + H2O + ROH (R12578, EC 1.11.1.27). Catalysed by peroxiredoxin 6: PER1.
Paragloboside <=> IV4Gala-nLc4-Cer. UDP-D-galactose + Paragloboside <=> UDP + IV4Gala-nLc4-Cer (R11375, EC 2.4.1.228). Catalysed by lactosylceramide 4-alpha-galactosyltransferase: 105646616, 105649509.
Dolichyl diphosphate <=> Dolichyl phosphate. Dolichyl diphosphate + H2O <=> Dolichyl phosphate + Orthophosphate (R01004, EC 3.6.1.43). Catalysed by dolichyldiphosphatase: LPPGAMMA (105642187).
Peptide <=> L-Proline. Peptide + H2O <=> L-Proline + Peptide (R00135, EC 3.4.11.5). Catalysed by proline iminopeptidase: PIP (105635990).
Pyridoxal <=> Pyridoxal phosphate. Pyridoxal phosphate + H2O <=> Pyridoxal + Orthophosphate (R00173, EC 3.1.3.74). Catalysed by pyridoxal phosphate phosphatase PHOSPHO2: 105631487, 105631488, 105637781, 105638161.
P1,P3-Bis(5'-adenosyl) triphosphate <=> ADP. P1,P3-Bis(5'-adenosyl) triphosphate + H2O <=> ADP + AMP (R00187, EC 3.6.1.29). Catalysed by bis(5'-adenosyl)-triphosphatase: FHIT (105638493).
L-Asparagine <=> L-Aspartate. L-Asparagine + H2O <=> L-Aspartate + Ammonia (R00485, EC 3.5.1.1). Catalysed by L-asparaginase / beta-aspartyl-peptidase: ASPGB1 (105630910), ASPGA1 (105640665).
Formamide <=> Ammonia. Formamide + H2O <=> Formate + Ammonia (R00524, EC 3.5.1.49). Catalysed by formamidase: 105639832.
L-Asparagine <=> L-Aspartate. ATP + L-Aspartate + L-Glutamine + H2O <=> AMP + Diphosphate + L-Asparagine + L-Glutamate (R00578, EC 6.3.5.4). Catalysed by asparagine synthase (glutamine-hydrolysing): 105648724.
ITP <=> IDP. ITP + H2O <=> IDP + Orthophosphate (R00719, EC 3.6.1.5). Catalysed by apyrase: 105629332, 105630441; apyrase: 105650422.
IDP <=> IMP. IDP + H2O <=> IMP + Orthophosphate (R00961, EC 3.6.1.5). Catalysed by apyrase: 105629332, 105630441; apyrase: 105650422.
ITP <=> IMP. ITP + H2O <=> IMP + Diphosphate (R00720, EC 3.6.1.66). Catalysed by XTP/dITP diphosphohydrolase: 105638469.
ITP <=> IDP. ATP + IDP <=> ADP + ITP (R00722, EC 2.7.4.6). Catalysed by nucleoside-diphosphate kinase: NDPK2, NDKB, 105648663.
Ethanol <=> Acetaldehyde. Ethanol + NADP+ <=> Acetaldehyde + NADPH + H+ (R00746, EC 1.1.1.2). Catalysed by alcohol dehydrogenase (NADP+): 105641924, 105646695, 105646698, 105646715.
Ethanol <=> Acetaldehyde. Ethanol + NAD+ <=> Acetaldehyde + NADH + H+ (R00754, EC 1.1.1.1). Catalysed by alcohol dehydrogenase: 105637256, 105637264, 105640067; S-(hydroxymethyl)glutathione dehydrogenase / alcohol dehydrogenase: 105630643, 105635262, HOT5; alcohol dehydrogenase class-P: ADH1, 105644429.
2-(alpha-Hydroxyethyl)thiamine diphosphate <=> Acetaldehyde. Acetaldehyde + Thiamin diphosphate <=> 2-(alpha-Hydroxyethyl)thiamine diphosphate (R00755, EC 4.1.1.1). Catalysed by pyruvate decarboxylase: 105649640.
Sucrose 6'-phosphate <=> UDP-glucose. UDP-glucose + D-Fructose 6-phosphate <=> UDP + Sucrose 6'-phosphate (R00766, EC 2.4.1.14). Catalysed by sucrose-phosphate synthase: SPS3F (105633156), 105637611, ATSPS4F (105640094), SPS1F (105641278).
D-Sorbitol <=> D-Fructose. D-Sorbitol + NAD+ <=> D-Fructose + NADH + H+ (R00875, EC 1.1.1.14). Catalysed by L-iditol 2-dehydrogenase: 105648525, 105648527.
Dolichyl phosphate D-mannose <=> GDP-mannose + Dolichyl phosphate. GDP-mannose + Dolichyl phosphate <=> GDP + Dolichyl phosphate D-mannose (R01009, EC 2.4.1.83). Catalysed by dolichol-phosphate mannosyltransferase: DPMS1 (105635234); dolichol phosphate-mannose biosynthesis regulatory protein: DPMS2; dolichol-phosphate mannosyltransferase subunit 3: DPMS3 (105640591).
D-Ribose <=> D-Ribose 5-phosphate. ATP + D-Ribose <=> ADP + D-Ribose 5-phosphate (R01051, EC 2.7.1.15). Catalysed by ribokinase: 105646448.
ADP-ribose <=> D-Ribose 5-phosphate. ADP-ribose + H2O <=> AMP + D-Ribose 5-phosphate (R01054, EC 3.6.1.13, 3.6.1.53). Catalysed by manganese-dependent ADP-ribose/CDP-alcohol diphosphatase: 105640292; ADP-ribose/FAD diphosphatase: NUDX23.
L-Asparagine <=> 3-Cyano-L-alanine. L-Asparagine <=> 3-Cyano-L-alanine + H2O (R01267, EC 3.5.5.4, 4.2.1.65). Catalysed by beta-cyano-L-alanine hydratase/nitrilase: 105635907.
Nicotinamide-beta-riboside <=> Nicotinamide. Nicotinamide-beta-riboside + H2O <=> Nicotinamide + D-Ribose (R01273, EC 3.2.2.3). Catalysed by uridine nucleosidase: URH1, URH2.
Acyl-[acyl-carrier protein] <=> trans-2,3-Dehydroacyl-[acyl-carrier protein]. Acyl-[acyl-carrier protein] + NADP+ <=> trans-2,3-Dehydroacyl-[acyl-carrier protein] + NADPH + H+ (R01404, EC 1.3.1.10, 1.3.1.-). Catalysed by enoyl-[acyl-carrier protein] reductase I: 105634472, 105646511; mitochondrial enoyl-[acyl-carrier protein] reductase / trans-2-enoyl-CoA reductase: 105628169.
1,4-beta-D-Xylan <=> D-Xylose. D-Xylose + 1,4-beta-D-Xylan <=> 1,4-beta-D-Xylan + H2O (R01433, EC 3.2.1.37). Catalysed by xylan 1,4-beta-xylosidase: 105628937, 105629781, 105634254, 105650775.
D-Xylose <=> D-Xylulose (R01432, EC 5.3.1.5). Catalysed by xylose isomerase: 105628483.
alpha-D-Xylose 1-phosphate <=> UDP-D-xylose. UTP + alpha-D-Xylose 1-phosphate <=> Diphosphate + UDP-D-xylose (R01471, EC 2.7.7.64). Catalysed by UDP-sugar pyrophosphorylase: USP.
Deoxycytidine <=> dCMP. dCMP + H2O <=> Deoxycytidine + Orthophosphate (R01664, EC 3.1.3.5, 3.1.3.89). Catalysed by 5'/3'-nucleotidase: 105631443, 105631978, 105637905; 5'-deoxynucleotidase: 105633582, 105641941.
Butanoic acid <=> Butanoyl-CoA. ATP + Butanoic acid + CoA <=> AMP + Diphosphate + Butanoyl-CoA (R01176, EC 6.2.1.2). Catalysed by acetate/butyrate---CoA ligase: 105643512, AAE7.
Pyridoxal <=> Pyridoxine. Pyridoxine + NADP+ <=> Pyridoxal + NADPH + H+ (R01708, EC 1.1.1.65). Catalysed by pyridoxine 4-dehydrogenase: PLR1 (105634450).
Pyridoxal <=> Pyridoxamine. Pyridoxamine + H2O + Oxygen <=> Pyridoxal + Ammonia + Hydrogen peroxide (R01710, EC 1.4.3.5). Catalysed by pyridoxamine 5'-phosphate oxidase: 105642823.
Pyridoxal <=> Pyridoxine. Pyridoxine + Oxygen <=> Pyridoxal + Hydrogen peroxide (R01711, EC 1.4.3.5). Catalysed by pyridoxamine 5'-phosphate oxidase: 105642823.
(R)-S-Lactoylglutathione <=> (R)-Lactate. (R)-S-Lactoylglutathione + H2O <=> Glutathione + (R)-Lactate (R01736, EC 3.1.2.6). Catalysed by hydroxyacylglutathione hydrolase: GLX2-1 (105628415).
D-Glucosamine <=> D-Glucosamine 6-phosphate. ATP + D-Glucosamine <=> ADP + D-Glucosamine 6-phosphate (R01961, EC 2.7.1.1). Catalysed by hexokinase: 105631535, HXK3, HXK2, 105648314.
O-Acetyl-L-homoserine <=> L-Homocysteine. O-Acetyl-L-homoserine + Thiosulfate + Thioredoxin + H+ <=> L-Homocysteine + Sulfite + Thioredoxin disulfide + Acetate (R02026). Catalysed by cystathionine gamma-synthase: MTO1.
Imidazole-4-acetaldehyde <=> Imidazole-4-acetate. Imidazole-4-acetaldehyde + NAD+ + H2O <=> Imidazole-4-acetate + NADH + H+ (R04065, EC 1.2.1.3). Catalysed by aldehyde dehydrogenase (NAD+): ALDH3H1, ALDH3F1, 105640404, 105644569, 105648270; aldehyde dehydrogenase family 7 member A1: ALDH7B4.
5alpha-Pregnane-3,20-dione <=> Progesterone. 5alpha-Pregnane-3,20-dione + NADP+ <=> Progesterone + NADPH + H+ (R02208, EC 1.3.1.22). Catalysed by 3-oxo-5-alpha-steroid 4-dehydrogenase 3 / polyprenol reductase: 105628630.
Arachidonate <=> Phosphatidylcholine. Phosphatidylcholine + H2O <=> 1-Acyl-sn-glycero-3-phosphocholine + Arachidonate (R01317, EC 3.1.1.4). Catalysed by secretory phospholipase A2: PLA2-ALPHA; TAG lipase / steryl ester hydrolase / phospholipase A2 / LPA acyltransferase: SDP1.
Nicotinamide-beta-riboside <=> Nicotinamide D-ribonucleotide. Nicotinamide D-ribonucleotide + H2O <=> Nicotinamide-beta-riboside + Orthophosphate (R02323, EC 3.1.3.5, 3.1.3.-). Catalysed by 5'/3'-nucleotidase: 105631443, 105631978, 105637905; pyrimidine and pyridine-specific 5'-nucleotidase: 105642725.
Nicotinamide D-ribonucleotide <=> NAD+. NAD+ + H2O <=> AMP + Nicotinamide D-ribonucleotide (R00103, EC 3.6.1.9). Catalysed by ectonucleotide pyrophosphatase/phosphodiesterase family member 1/3: 105637870.
Nicotinamide D-ribonucleotide <=> NAD+. ATP + Nicotinamide D-ribonucleotide <=> Diphosphate + NAD+ (R00137, EC 2.7.7.1, 2.7.7.18). Catalysed by nicotinamide mononucleotide adenylyltransferase: NMNAT.
Deoxycytidine <=> Deoxyuridine. Deoxycytidine + H2O <=> Deoxyuridine + Ammonia (R02485, EC 3.5.4.5). Catalysed by cytidine deaminase: CDA1.
Deoxyuridine <=> dUMP. ATP + Deoxyuridine <=> ADP + dUMP (R02099, EC 2.7.1.21). Catalysed by thymidine kinase: TK1A.
Deoxyuridine <=> dUMP. dUMP + H2O <=> Deoxyuridine + Orthophosphate (R02102, EC 3.1.3.5, 3.1.3.89). Catalysed by 5'/3'-nucleotidase: 105631443, 105631978, 105637905; 5'-deoxynucleotidase: 105633582, 105641941.
Cinnamaldehyde <=> Cinnamoyl-CoA. Cinnamaldehyde + CoA + NADP+ <=> Cinnamoyl-CoA + NADPH + H+ (R02506, EC 1.2.1.44). Catalysed by cinnamoyl-CoA reductase: 105630319.
Cinnamoyl-CoA <=> trans-Cinnamate. ATP + trans-Cinnamate + CoA <=> AMP + Diphosphate + Cinnamoyl-CoA (R02255, EC 6.2.1.12). Catalysed by 4-coumarate--CoA ligase: 105628033, 105629481, 105630258, 105634492, 105635600, 105635601, 105640228, 105644777, ACOS5, 105649004.
(R)-S-Lactoylglutathione <=> Methylglyoxal. (R)-S-Lactoylglutathione <=> Glutathione + Methylglyoxal (R02530, EC 4.4.1.5). Catalysed by lactoylglutathione lyase: 105628032, 105637763, 105638240.
Prostaglandin F2alpha <=> Prostaglandin E2. Prostaglandin F2alpha + NADP+ <=> Prostaglandin E2 + NADPH + H+ (R02581, EC 1.1.1.184, 1.1.1.189). Catalysed by carbonyl reductase 1: 105636688, 105648706.
Prostaglandin E2 <=> Prostaglandin H2. Prostaglandin H2 <=> Prostaglandin E2 (R02265, EC 5.3.99.3). Catalysed by microsomal prostaglandin-E synthase 2: 105635311.
N-Trimethyl-2-aminoethylphosphonate <=> CMP-N-trimethyl-2-aminoethylphosphonate. CTP + N-Trimethyl-2-aminoethylphosphonate <=> Diphosphate + CMP-N-trimethyl-2-aminoethylphosphonate (R02590, EC 2.7.7.15). Catalysed by choline-phosphate cytidylyltransferase: 105629440.
beta-D-Fructose 2,6-bisphosphate <=> beta-D-Fructose 6-phosphate. beta-D-Fructose 2,6-bisphosphate + H2O <=> beta-D-Fructose 6-phosphate + Orthophosphate (R02731, EC 3.1.3.46). Catalysed by 6-phosphofructo-2-kinase / fructose-2,6-biphosphatase 3: F2KP (105639595).
beta-D-Fructose 6-phosphate <=> alpha-D-Glucose 6-phosphate. alpha-D-Glucose 6-phosphate <=> beta-D-Fructose 6-phosphate (R02740, EC 5.3.1.9). Catalysed by glucose-6-phosphate isomerase: PGI1, 105633777.
2-Deoxy-D-ribose 5-phosphate <=> Deoxyribose. 2-Deoxy-D-ribose 5-phosphate + ADP <=> Deoxyribose + ATP (R02750, EC 2.7.1.15). Catalysed by ribokinase: 105646448.
3-Oxoacyl-[acyl-carrier protein] <=> (3R)-3-Hydroxyacyl-[acyl-carrier protein]. (3R)-3-Hydroxyacyl-[acyl-carrier protein] + NADP+ <=> 3-Oxoacyl-[acyl-carrier protein] + NADPH + H+ (R02767, EC 1.1.1.100). Catalysed by 3-oxoacyl-[acyl-carrier protein] reductase: 105632642, 105632643, 105640730, 105644771, 105650403.
(3R)-3-Hydroxyacyl-[acyl-carrier protein] <=> trans-2,3-Dehydroacyl-[acyl-carrier protein]. (3R)-3-Hydroxyacyl-[acyl-carrier protein] <=> trans-2,3-Dehydroacyl-[acyl-carrier protein] + H2O (R10208, EC 4.2.1.59). Catalysed by 3-hydroxyacyl-[acyl-carrier-protein] dehydratase: 105645386.
MurAc(oyl-L-Ala-D-gamma-Glu-L-Lys-D-Ala-D-Ala)-diphospho-undecaprenol <=> Undecaprenyl-diphospho-N-acetylmuramoyl-(N-acetylglucosamine)-L-alanyl-gamma-D-glutamyl-L-lysyl-D-alanyl-D-alanine. MurAc(oyl-L-Ala-D-gamma-Glu-L-Lys-D-Ala-D-Ala)-diphospho-undecaprenol + UDP-N-acetyl-alpha-D-glucosamine <=> Undecaprenyl-diphospho-N-acetylmuramoyl-(N-acetylglucosamine)-L-alanyl-gamma-D-glutamyl-L-lysyl-D-alanyl-D-alanine + UDP (R05662, EC 2.4.1.227). Catalysed by UDP-N-acetylglucosamine--N-acetylmuramyl-(pentapeptide) pyrophosphoryl-undecaprenol N-acetylglucosamine transferase: 105636704.
XTP <=> Xanthosine 5'-phosphate. XTP + H2O <=> Xanthosine 5'-phosphate + Diphosphate (R02720, EC 3.6.1.66). Catalysed by XTP/dITP diphosphohydrolase: 105638469.
Tropine <=> Tropinone. Tropine + NADP+ <=> Tropinone + NADPH + H+ (R02832, EC 1.1.1.206). Catalysed by tropinone reductase I: 105636338, 105636339, 105636340, 105636342, 105640835, 105646708, 105647248.
Pantetheine <=> Pantetheine 4'-phosphate. ATP + Pantetheine <=> ADP + Pantetheine 4'-phosphate (R02971, EC 2.7.1.33). Catalysed by type II pantothenate kinase: PANK1.
Leukotriene B4 <=> Leukotriene A4. Leukotriene A4 + H2O <=> Leukotriene B4 (R03057, EC 3.3.2.6). Catalysed by leukotriene-A4 hydrolase: 105635222.
Kaempferol <=> Dihydrokaempferol. Dihydrokaempferol + 2-Oxoglutarate + Oxygen <=> Kaempferol + Succinate + CO2 + H2O (R03126, EC 1.14.20.6). Catalysed by flavonol synthase: 105639310.
O-Acetyl-L-homoserine <=> L-Cystathionine. O-Acetyl-L-homoserine + L-Cysteine <=> L-Cystathionine + Acetate (R03217, EC 2.5.1.48). Catalysed by cystathionine gamma-synthase: MTO1.
4-Trimethylammoniobutanal <=> 4-Trimethylammoniobutanoate. 4-Trimethylammoniobutanal + NAD+ + H2O <=> 4-Trimethylammoniobutanoate + NADH + H+ (R03283, EC 1.2.1.3). Catalysed by aldehyde dehydrogenase (NAD+): ALDH3H1, ALDH3F1, 105640404, 105644569, 105648270; aldehyde dehydrogenase family 7 member A1: ALDH7B4.
1D-myo-Inositol 3,4,5,6-tetrakisphosphate <=> 1D-myo-Inositol 1,3,4,5,6-pentakisphosphate. ATP + 1D-myo-Inositol 3,4,5,6-tetrakisphosphate <=> ADP + 1D-myo-Inositol 1,3,4,5,6-pentakisphosphate (R03479, EC 2.7.1.134). Catalysed by inositol-1,3,4-trisphosphate 5/6-kinase / inositol-tetrakisphosphate 1-kinase: 105630780, ITPK1.
2-Hydroxyglutarate <=> 2-Oxoglutarate. 2-Hydroxyglutarate + FAD <=> 2-Oxoglutarate + FADH2 (R03534, EC 1.1.99.2). Catalysed by 2-hydroxyglutarate dehydrogenase: 105637120.
3'-AMP <=> Adenosine. 3'-AMP + H2O <=> Adenosine + Orthophosphate (R01562, EC 3.1.3.6). Catalysed by 5'/3'-nucleotidase: 105631443, 105631978, 105637905.
3'-UMP <=> Uridine. 3'-UMP + H2O <=> Uridine + Orthophosphate (R01877, EC 3.1.3.6). Catalysed by 5'/3'-nucleotidase: 105631443, 105631978, 105637905.
Cyanate <=> Carbamate. Cyanate + H+ + HCO3- <=> CO2 + Carbamate (R03546, EC 4.2.1.104). Catalysed by cyanate lyase: CYN (105641625).
Carbamate <=> Carbamoyl phosphate. ATP + Carbamate <=> ADP + Carbamoyl phosphate (R01395, EC 6.3.5.5). Catalysed by carbamoyl-phosphate synthase large subunit: CARB; carbamoyl-phosphate synthase small subunit: 105628947, 105646729.
L-Selenocysteine <=> L-Alanine + Hydrogen selenide. L-Selenocysteine + Reduced acceptor <=> Hydrogen selenide + L-Alanine + Acceptor (R03599, EC 4.4.1.16). Catalysed by cysteine desulfurase / selenocysteine lyase: CPNIFS (105637200).
(9Z,11E)-(13S)-13-Hydroperoxyoctadeca-9,11-dienoic acid <=> Linoleate. Linoleate + Oxygen <=> (9Z,11E)-(13S)-13-Hydroperoxyoctadeca-9,11-dienoic acid (R03626, EC 1.13.11.12). Catalysed by lipoxygenase: 105628660, LOX4, 105644143, 105650485, 105650487, LOX6.
Linoleate <=> Phosphatidylcholine. Phosphatidylcholine + H2O <=> 1-Acyl-sn-glycero-3-phosphocholine + Linoleate (R07064, EC 3.1.1.4). Catalysed by secretory phospholipase A2: PLA2-ALPHA; TAG lipase / steryl ester hydrolase / phospholipase A2 / LPA acyltransferase: SDP1.
Glutaminyl-tRNA <=> L-Glutamine. ATP + L-Glutamine + tRNA(Gln) <=> AMP + Diphosphate + Glutaminyl-tRNA (R03652, EC 6.1.1.18). Catalysed by glutaminyl-tRNA synthetase: 105642085.
Aminoacetone <=> Methylglyoxal. Aminoacetone + H2O + Oxygen <=> Methylglyoxal + Ammonia + Hydrogen peroxide (R02529, EC 1.4.3.21). Catalysed by primary-amine oxidase: 105632208, 105638689, 105640318, 105644294, 105644656, 105645963, 105646082.
Phylloquinone <=> Phylloquinol. Phylloquinone + NADH + H+ <=> Phylloquinol + NAD+ (R03816, EC 1.6.5.2). Catalysed by NAD(P)H dehydrogenase (quinone): 105630568, 105631972, FQR1, 105639589, 105649418.
Tryparedoxin <=> Tryparedoxin disulfide. 2'-Deoxyribonucleoside diphosphate + Tryparedoxin disulfide + H2O <=> Ribonucleoside diphosphate + Tryparedoxin (R08363, EC 1.17.4.1). Catalysed by ribonucleoside-diphosphate reductase subunit M1: 105635495, 105636584; ribonucleoside-diphosphate reductase subunit M2: RNR2A, TSO2.
